Exchange/demand reaction in Listeria monocytogenes
Subsystem of Listeria_monocytogenes_SLCC_2378 (opencobra/cobratoolbox), a genome-scale metabolic model of Listeria monocytogenes. It holds 155 reactions and 111 genes.

1. Demand for ATP, Cytosolic
   ATP + H2O => ADP + H+ + phosphate  (cytosol)

2. DNA replication
   => DNA replication  (cytosol)
   Genes: 879088.6.peg.7 and 879088.6.peg.6 and 879088.6.peg.1476 and 879088.6.peg.1582 and 879088.6.peg.1503 and 879088.6.peg.1596 and 879088.6.peg.1829 and (879088.6.peg.55 or 879088.6.peg.2531) and 879088.6.peg.1976 and 879088.6.peg.180 and 879088.6.peg.1977 and 879088.6.peg.1306 and 879088.6.peg.1295 and 879088.6.peg.1 and 879088.6.peg.2719 and 879088.6.peg.1783 and 879088.6.peg.2 and 879088.6.peg.1849 and 879088.6.peg.1959 and 879088.6.peg.1782 and 879088.6.peg.1307

3. Protein biosynthesis
   => Protein biosynthesis  (cytosol)
   Genes: 879088.6.peg.246 and 879088.6.peg.2625 and 879088.6.peg.2624 and 879088.6.peg.2629 and 879088.6.peg.2639 and 879088.6.peg.56 and 879088.6.peg.257 and 879088.6.peg.2627 and 879088.6.peg.2637 and 879088.6.peg.2638 and 879088.6.peg.2557 and 879088.6.peg.1921 and 879088.6.peg.1581 and 879088.6.peg.2232 and 879088.6.peg.1235 and 879088.6.peg.1564 and 879088.6.peg.2669 and 879088.6.peg.2633 and 879088.6.peg.1684 and 879088.6.peg.1679 and 879088.6.peg.1491 and 879088.6.peg.2616 and 879088.6.peg.1234 and 879088.6.peg.1779 and 879088.6.peg.1619 and 879088.6.peg.234 and 879088.6.peg.2622 and 879088.6.peg.1848 and 879088.6.peg.1541 and 879088.6.peg.2606 and 879088.6.peg.2636 and 879088.6.peg.2882 and 879088.6.peg.2605 and 879088.6.peg.267 and 879088.6.peg.1841 and 879088.6.peg.1808 and 879088.6.peg.1807 and (879088.6.peg.2074 or 879088.6.peg.518) and 879088.6.peg.2769 and 879088.6.peg.2617 and 879088.6.peg.2640 and 879088.6.peg.1480 and 879088.6.peg.54 and 879088.6.peg.2632 and 879088.6.peg.2631 and 879088.6.peg.2038 and 879088.6.peg.2670 and 879088.6.peg.191 and 879088.6.peg.2635 and 879088.6.peg.2630 and 879088.6.peg.2626 and 879088.6.peg.1778 and 879088.6.peg.2623 and 879088.6.peg.1542 and 879088.6.peg.1526 and 879088.6.peg.255 and 879088.6.peg.1574 and 879088.6.peg.1780 and 879088.6.peg.266 and (879088.6.peg.2628 or 879088.6.peg.1907) and 879088.6.peg.1350 and 879088.6.peg.2641 and 879088.6.peg.2634 and 879088.6.peg.1502 and 879088.6.peg.1479 and 879088.6.peg.1618 and 879088.6.peg.64 and 879088.6.peg.268 and 879088.6.peg.2569 and 879088.6.peg.2642 and 879088.6.peg.1812 and 879088.6.peg.2618 and 879088.6.peg.1355 and 879088.6.peg.1822 and 879088.6.peg.2614 and 879088.6.peg.1562

4. RNA transcription
   => RNA transcription  (cytosol)
   Genes: 879088.6.peg.1930 and 879088.6.peg.1475 and 879088.6.peg.2881 and 879088.6.peg.312 and 879088.6.peg.2615 and 879088.6.peg.1817 and 879088.6.peg.311 and 879088.6.peg.278 and 879088.6.peg.1830 and 879088.6.peg.277 and 879088.6.peg.1342

Boundary reactions, cytosol, leaves the system: 5-Methylthio-D-ribose; Hydroquinone; Biotin; cardiolipin (tetraoctadecanoyl, n-C18:0); cardiolipin (14-methyl-hexadecanoyl, anteiso-C17); cardiolipin (15-methyl-hexadecanoyl, iso-C17); 5-Deoxyadenosine.

Boundary reactions, cytosol, both ways: 4,5-dihydroxy-2,3-pentanedione; Produced biomass; Peptidoglycan polymer (n-1 subunits).

Boundary reactions, extracellular space, both ways: 1,2-Diacyl-sn-glycerol (dioctadecanoyl, n-C18:0); (S)-propane-1,2-diol; 4-Aminobutanoate; chenodeoxycholate; acetate; acetaldehyde; N-acetyl-D-glucosamine; (R)-Acetoin; Adenosylcobalamin; D-alanine; L-alanine; L-alanyl-L-aspartate; L-alanyl-L-glutamine; L-alanyl-L-glutamate; L-alanylglycine; L-alanyl-L-histidine; L-alanyl-L-leucine; L-alanyl-L-threonine; Allantoin; L-arabinose; Arbutin; L-argininium(1+); Arsenobetaine; L-asparagine; arsenite; arsenate; L-aspartate(1-); Biotin; butyrate; calcium(2+); Cob(I)alamin; Cob(II)alamin; Cadmium; cellobiose; L-cysteinylglycine; Choline; Cholate; Choline sulfate; Chloride; carbon dioxide; Co2+; L-Carnitine; cytosine; crotonobetaine; Cu2+; L-cysteine; laurate; Dextrin; glycochenodeoxycholate; etha; ethanol; Fe2+; Fe3+; Formate; D-Fructose; galactitol; D-Glucosamine; gamma-butyrobetaine; glycolaldehyde; glycocholate; D-glucose; L-glutamine; L-glutamate(1-); Glycine; Glycyl-L-asparagine; Glycyl-L-aspartate; glycine betaine; Glycerol; Gly-Cys; Glycyl-L-glutamine; Glycyl-L-glutamate; Glycylleucine; Glycyl-L-methionine; Glycylphenylalanine; Glycylproline; Glycyl-L-tyrosine; proton; Water; Hexadecanoate (n-C16:0); Hg2+; L-histidine; Hypoxanthine; L-isoleucine; indole-3-acetate; Isobutyrate, 2-Methylpropanoate; Isocaproate; Isovalerate, 3-Methylbutanoate; potassium; (S)-lactate; Lactose; L-leucine; L-lysinium(1+); Maltose; Maltohexaose; maltotriose; D-Mannose; D-Methionine; L-methionine; L-methionyl-L-alanine; L-methionine-R-sulfoxide; L-Methionine Sulfoxide; magnesium; Mn2+; D-Mannitol; Sodium; Nicotinate; Ammonium; Nitrite; O2; octadecanoate (n-C18:0); Lead; L-phenylalanine; Protoheme; hydrogenphosphate; Diphosphate; L-proline; Putrescine; Ubiquinone-8; Riboflavin; L-Rhamnose; Salicin; D-glucitol; D-serine; L-serine; sulfate; Spermidine; Succinate; Sucrose; Taurine; taurocholate; taurochenodeoxycholate; Thiamin; L-threonine; Trehalose; tetradecanoate (n-C14:0); L-tyrosine; uracil; Urea; L-valine; Xanthine; Zinc.